The Consensus Genome-Scale Metabolic Model of Yeast (hongzhonglu/digital_cell_course): Transport [vm, gm]
Organism: Saccharomyces cerevisiae S288C
8 reactions.

reaction | equation | compartment | EC | gene rule | PMID
r_3941: 1-phosphatidyl-1D-myo-inositol 3-phosphate (1-16:0, 2-16:1) transport, vacuolar membrane-Golgi membrane | 1-phosphatidyl-1D-myo-inositol 3-phosphate (1-16:0, 2-16:1) [vacuolar membrane] ⇌ 1-phosphatidyl-1D-myo-inositol 3-phosphate (1-16:0, 2-16:1) [Golgi membrane] | several | - | - | -
r_3942: 1-phosphatidyl-1D-myo-inositol 3-phosphate (1-16:1, 2-16:1) transport, vacuolar membrane-Golgi membrane | 1-phosphatidyl-1D-myo-inositol 3-phosphate (1-16:1, 2-16:1) [vacuolar membrane] ⇌ 1-phosphatidyl-1D-myo-inositol 3-phosphate (1-16:1, 2-16:1) [Golgi membrane] | several | - | - | -
r_3943: 1-phosphatidyl-1D-myo-inositol 3-phosphate (1-18:0, 2-16:1) transport, vacuolar membrane-Golgi membrane | 1-phosphatidyl-1D-myo-inositol 3-phosphate (1-18:0, 2-16:1) [vacuolar membrane] ⇌ 1-phosphatidyl-1D-myo-inositol 3-phosphate (1-18:0, 2-16:1) [Golgi membrane] | several | - | - | -
r_3944: 1-phosphatidyl-1D-myo-inositol 3-phosphate (1-18:1, 2-16:1) transport, vacuolar membrane-Golgi membrane | 1-phosphatidyl-1D-myo-inositol 3-phosphate (1-18:1, 2-16:1) [vacuolar membrane] ⇌ 1-phosphatidyl-1D-myo-inositol 3-phosphate (1-18:1, 2-16:1) [Golgi membrane] | several | - | - | -
r_3945: 1-phosphatidyl-1D-myo-inositol 3-phosphate (1-16:0, 2-18:1) transport, vacuolar membrane-Golgi membrane | 1-phosphatidyl-1D-myo-inositol 3-phosphate (1-16:0, 2-18:1) [vacuolar membrane] ⇌ 1-phosphatidyl-1D-myo-inositol 3-phosphate (1-16:0, 2-18:1) [Golgi membrane] | several | - | - | -
r_3946: 1-phosphatidyl-1D-myo-inositol 3-phosphate (1-16:1, 2-18:1) transport, vacuolar membrane-Golgi membrane | 1-phosphatidyl-1D-myo-inositol 3-phosphate (1-16:1, 2-18:1) [vacuolar membrane] ⇌ 1-phosphatidyl-1D-myo-inositol 3-phosphate (1-16:1, 2-18:1) [Golgi membrane] | several | - | - | -
r_3947: 1-phosphatidyl-1D-myo-inositol 3-phosphate (1-18:0, 2-18:1) transport, vacuolar membrane-Golgi membrane | 1-phosphatidyl-1D-myo-inositol 3-phosphate (1-18:0, 2-18:1) [vacuolar membrane] ⇌ 1-phosphatidyl-1D-myo-inositol 3-phosphate (1-18:0, 2-18:1) [Golgi membrane] | several | - | - | -
r_3948: 1-phosphatidyl-1D-myo-inositol 3-phosphate (1-18:1, 2-18:1) transport, vacuolar membrane-Golgi membrane | 1-phosphatidyl-1D-myo-inositol 3-phosphate (1-18:1, 2-18:1) [vacuolar membrane] ⇌ 1-phosphatidyl-1D-myo-inositol 3-phosphate (1-18:1, 2-18:1) [Golgi membrane] | several | - | - | -